Cardiolipin Biosynthesis CL(i-13:0/i-13:0/i-24:0/i-17:0) (SMP0057523, PW058444)

Organism: Homo sapiens
Category: Disease

Reactions and transport
1. NADH + Dihydroxyacetone phosphate + Hydrogen Ion => NAD + Glycerol 3-phosphate; enzyme: Glycerol-3-phosphate dehydrogenase [NAD(+)], cytoplasmic (GPD1)
2. Isotridecanoyl-CoA + Glycerol 3-phosphate => Coenzyme A + LPA(i-13:0/0:0); enzyme: Glycerol-3-phosphate acyltransferase 1, mitochondrial (GPAM)
3. LPA(i-13:0/0:0) + Isotridecanoyl-CoA => Coenzyme A + PA(i-13:0/i-13:0); enzyme: 1-acyl-sn-glycerol-3-phosphate acyltransferase epsilon (AGPAT5)
4. Cytidine triphosphate + PA(i-13:0/i-13:0) => CDP-DG(i-13:0/i-13:0) + Pyrophosphate; enzyme: Phosphatidate cytidylyltransferase 2 (CDS2); EC 2.7.7.41
5. CDP-DG(i-13:0/i-13:0) + Glycerol 3-phosphate => Cytidine monophosphate + PGP(i-13:0/i-13:0); enzyme: CDP-diacylglycerol--glycerol-3-phosphate 3-phosphatidyltransferase, mitochondrial (PGS1); EC 2.7.8.5
6. Water + PGP(i-13:0/i-13:0) => Phosphate + PG(i-13:0/i-13:0); enzyme: Phosphatidylglycerophosphatase and protein-tyrosine phosphatase 1 (PTPMT1)
7. CDP-DG(i-24:0/i-17:0) + PG(i-13:0/i-13:0) => CL(i-13:0/i-13:0/i-24:0/i-17:0) + Cytidine monophosphate; enzyme: Cardiolipin synthase (CRLS1)

Linked pathways
Glycolysis via Dihydroxyacetone phosphate

Proteins
Phosphatidate cytidylyltransferase 2 (CDS2, O95674); Cardiolipin synthase (CRLS1, Q9UJA2); CDP-diacylglycerol--glycerol-3-phosphate 3-phosphatidyltransferase, mitochondrial (PGS1, Q32NB8); Glycerol-3-phosphate acyltransferase 1, mitochondrial (GPAM, Q9HCL2); Glycerol-3-phosphate dehydrogenase [NAD(+)], cytoplasmic (GPD1, P21695); Phosphatidylglycerophosphatase and protein-tyrosine phosphatase 1 (PTPMT1, Q8WUK0); 1-acyl-sn-glycerol-3-phosphate acyltransferase epsilon (AGPAT5, Q9NUQ2)

Metabolites
CDP-DG(i-13:0/i-13:0); CDP-DG(i-24:0/i-17:0); CL(i-13:0/i-13:0/i-24:0/i-17:0); Coenzyme A; Cytidine monophosphate; Cytidine triphosphate; Dihydroxyacetone phosphate; Glycerol 3-phosphate; Hydrogen Ion; Isotridecanoyl-CoA; LPA(i-13:0/0:0); NAD; NADH; PA(i-13:0/i-13:0); PG(i-13:0/i-13:0); PGP(i-13:0/i-13:0); Phosphate; Pyrophosphate; Water

Description
Cardiolipin (CL) is an important component of the inner mitochondrial membrane where it constitutes about 20% of the total lipid composition. It is essential for the optimal function of numerous enzymes that are involved in mitochondrial energy metabolism. (Wikipedia) Cardiolipin biosynthesis occurs mainly in the mitochondria, but there also exists an alternative synthesis route for CDP-diacylglycerol that takes place in the endoplasmic reticulum. This second route may supplement this pathway. All membrane-localized enzymes are coloured dark green in the image. First, dihydroxyacetone phosphate (or glycerone phosphate) from glycolysis is used by the cytosolic enzyme glycerol-3-phosphate dehydrogenase [NAD(+)] to synthesize sn-glycerol 3-phosphate. Second, the mitochondrial outer membrane enzyme glycerol-3-phosphate acyltransferase esterifies an acyl-group to the sn-1 position of sn-glycerol 3-phosphate to form 1-acyl-sn-glycerol 3-phosphate (lysophosphatidic acid or LPA). Third, the enzyme 1-acyl-sn-glycerol-3-phosphate acyltransferase converts LPA into phosphatidic acid (PA or 1,2-diacyl-sn-glycerol 3-phosphate) by esterifying an acyl-group to the sn-2 position of the glycerol backbone. PA is then transferred to the inner mitochondrial membrane to continue cardiolipin synthesis. Fourth, magnesium-dependent phosphatidate cytidylyltransferase catalyzes the conversion of PA into CDP-diacylglycerol. Fifth, CDP-diacylglycerol--glycerol-3-phosphate 3-phosphatidyltransferase synthesizes phosphatidylglycerophosphate (PGP). Sixth, phosphatidylglycerophosphatase and protein-tyrosine phosphatase dephosphorylates PGP to form phosphatidylglycerol (PG). Last, cardiolipin synthase catalyzes the synthesis of cardiolipin by transferring a phosphatidyl group from a second CDP-diacylglycerol to PG. It requires a divalent metal cation cofactor. Newly synthesized cardiolipins undergo remodeling, a process carried out by the enzyme tafazzin. A mutated tafazzin gene disrupts this post-synthetic remodeling and causes Barth syndrome (BTHS), an X-linked human disease (PMID: 16973164). BTHS patients seem to lack acyl specificity and consequently, many potential cardiolipin species can exist (PMID: 16226238).

References
PMID 16678169, PMID 21173190, PMID 22409430, PMID 18238778, PMID 16460752, PMID 24549054, PMID 7772607, PMID 14702039, PMID 17974005